Formation of unsaturated cytosolic fatty acids in an organism or community that the file does not name
Subsystem of Result_A_niger_iMA871 (ankueken/SCC), a genome-scale metabolic model of an organism or community that the file does not name. It holds 9 reactions and 4 genes.

reaction | equation | compartment | EC | gene rule | PMID
C190-CoA 9-desaturase | Nonadecanoyl-[acp] + NADH + Oxygen <-> 2 H2O + NAD(+) + Nonadecenoyl-[acp] | several | - | g209875 or g195065 | -
C190-CoA 12-desaturase | NADH + Oxygen + Nonadecenoyl-[acp] <-> 2 H2O + NAD(+) + Nonadecadienoyl-[acp] | several | - | g209561 or g48908 | -
stearoyl-CoA 12-desaturase | NADH + Oxygen + Octadecenoyl-[acp] <-> 2 H2O + Octadecadienoyl-[acp] + NAD(+) | several | - | g209561 or g48908 | -
stearoyl-CoA 15-desaturase | Octadecadienoyl-[acp] + NADH + Oxygen <-> 2 H2O + NAD(+) + Octadecatrienoyl-[acp] | several | - | - | -
stearoyl-CoA 9-desaturase | NADH + Oxygen + Octadecanoyl-[acp] <-> 2 H2O + NAD(+) + Octadecenoyl-[acp] | several | - | g209875 or g195065 | -
C160-CoA 12-desaturase | NADH + Oxygen + Hexadecenoyl-[acp] <-> 2 H2O + NAD(+) + Hexadecadienoyl-[acp] | several | - | g209561 or g48908 | -
C160-CoA 9-desaturase | NADH + Oxygen + Tetradecanoyl-[acp] <-> 2 H2O + Tetradecenoyl-[acp] + NAD(+) | several | - | g209875 or g195065 | -
C170-CoA 9-desaturase | NADH + Oxygen + Heptadecanoyl-[acp] <-> 2 H2O + Heptadecenoyl-[acp] + NAD(+) | several | - | - | -
C160-CoA 9-desaturase | NADH + Oxygen + Hexadecanoyl-[acp] <-> 2 H2O + Hexadecenoyl-[acp] + NAD(+) | several | - | g209875 or g195065 | -